Steroid Metabolism in an organism or community that the file does not name
Subsystem of iHsaEC21_CLEAN_with_HMPV_VBOF (MSBIDynamics/HMPV-Host-VBOF), a genome-scale metabolic model of an organism or community that the file does not name. It holds 10 reactions and 8 genes.
The model file names no subsystems; reactions are grouped by the subsystem or pathway that their identifiers have in BiGG, VMH, KEGG or MetaCyc, so a group may be only a fragment of its pathway.

- Estrone + H+ + Nicotinamide adenine dinucleotide phosphate - reduced -> Estradiol + Nicotinamide adenine dinucleotide phosphate in the CCO-ER. testicular 17-beta-hydroxysteroid dehydrogenase (EC 1.1.1.51, 1.1.1.62), encoded by HSD17B7. Rhea 24616, 24618; KEGG R02353; MetaNetX MNXR100715.
- Estradiol + UDP-D-glucuronate -> estradiol glucuronide + UDP in the CCO-ER. UDP-glucuronosyltransferase 1-10 precursor, microsomal (EC 2.4.1.17), encoded by UGT1A8 or UGT1A10. MetaNetX MNXR105102.
- Bilirubin + 2 H+ + UDP-D-glucuronate <-> Bilirubin monoglucuronide + UDP in the CCO-ER. UDP-glucuronosyltransferase 1-10 precursor, microsomal (EC 2.4.1.17), encoded by UGT1A8.
- Estrone + UDP-D-glucuronate -> estrone glucuronide + UDP in the CCO-ER. UDP-glucuronosyltransferase 1-10 precursor, microsomal (EC 2.4.1.17), encoded by UGT1A8 or UGT1A10. MetaNetX MNXR105096.
- Bilirubin + 2 UDP-D-glucuronate -> Bilirubin beta-diglucuronide + 2 UDP in the CCO-ER. UDP-glucuronosyltransferase 1-10 precursor, microsomal (EC 2.4.1.95), encoded by UGT1A8 or UGT1A10. MetaNetX MNXR105097.
- 3'-Phosphoadenylyl sulfate + estrone -> Estrone 3-sulfate + H+ + Adenosine 3',5'-bisphosphate in the CCO-CYTOSOL. Estrogen sulfotransferase (EC 2.8.2.4), encoded by SULT1E1 or SULT1A1 or SULT1A1 or SULT1A1 or SULT1A1 or SULT1A1. MetaNetX MNXR97964.
- Estrone 3-sulfate + H2O -> H+ + Sulfate + estrone in the CCO-CYTOSOL. Steryl-sulfatase (EC 3.1.6.2), encoded by STS. MetaNetX MNXR104606.
- Androsterone + H+ + Nicotinamide adenine dinucleotide phosphate - reduced + 1.5 O2 -> epiandrosterone + 2 H2O + Nicotinamide adenine dinucleotide phosphate in the CCO-ER. 17-beta-hydroxysteroid dehydrogenase (type 7), encoded by HSD17B7. MetaNetX MNXR100723.
- epiandrosterone + H+ + Nicotinamide adenine dinucleotide phosphate - reduced -> androstanedione + H2O + Nicotinamide adenine dinucleotide phosphate in the CCO-ER. 3 beta-hydroxysteroid dehydrogenase type 1, encoded by HSD3B2. MetaNetX MNXR100730.
- androstanedione + H+ + Nicotinamide adenine dinucleotide - reduced <-> Androsterone + Nicotinamide adenine dinucleotide in the CCO-ER. 3 alpha-hydroxysteroid dehydrogenase (type 3) (EC 1.1.1.50), encoded by AKR1C4. MetaNetX MNXR100724.